Lysine metabolism in Bacillus mycoides DSM 2048
Subsystem of AGORA2 Bacillus mycoides DSM 2048, a genome-scale metabolic model of Bacillus mycoides DSM 2048, version 2.01. It holds 11 reactions and 14 genes.

1. 3-aminobutyryl-CoA ammonia-lyase (3ABUTCOAL), EC 4.3.1.14
   L-3-Aminobutyryl-CoA + H+ → crotonoyl-CoA(4-) + Ammonium  (cytosol)
   Genes: g.2087.peg.1499

2. 4-hydroxy-tetrahydrodipicolinate synthase (4HTHDS)
   L-Aspartate 4-semialdehyde + Pyruvate ⇌ 4-hydroxy-tetrahydrodipicolinate + H2O + H+  (cytosol)
   Genes: 526997.3.4096.peg

3. 4-hydroxy-tetrahydrodipicolinate reductase (4HTHDR)
   4-hydroxy-tetrahydrodipicolinate + H+ + NADH ⇌ H2O + NAD+ + 2,3,4,5-Tetrahydrodipicolinate  (cytosol)
   Genes: 526997.3.1838.peg

4. L,L-diaminopimelate aminotransferase (irreversible) (26DAPLLATi)
   L-glutamate + H2O + H+ + 2,3,4,5-Tetrahydrodipicolinate → LL-2,6-Diaminoheptanedioate + 2-Oxoglutarate  (cytosol)
   Genes: 526997.3.4193.peg

5. diaminopimelate epimerase (DAPE), EC 5.1.1.7
   LL-2,6-Diaminoheptanedioate ⇌ meso-2,6-Diaminoheptanedioate  (cytosol)
   Genes: g.2087.peg.4191

6. diaminopimelate decarboxylase (DAPDC), EC 4.1.1.20
   meso-2,6-Diaminoheptanedioate + H+ → CO2 + L-lysine  (cytosol)
   Genes: 526997.3.2578_22.peg or 526997.3.2903_21.peg or 526997.3.3291_21.peg

7. Lysine 2,3-aminomutase (EC 5.4.3.2) (LYSAM)
   L-lysine ⇌ (3S)-3,6-Diaminohexanoate  (cytosol)
   Genes: g.2087.peg.1730

8. lysine decarboxylase (LYSDC), EC 4.1.1.18
   H+ + L-lysine → 1,5-Diaminopentane + CO2  (cytosol)
   Genes: g.2087.peg.3041

9. Acetyl-L,L-diaminopimelate aminotransferase (ACEDIPIT), EC 2.6.1.-
   2-Oxoglutarate + N6-Acetyl-LL-2,6-diaminoheptanedioate ⇌ N Acetyl L 2 amino 6 oxopimelate + L-glutamate  (cytosol)
   Genes: 526997.3.4194.peg

10. Lysine biosynthesis AAA pathway 2/AcetylCoA to Lysine (ACCOALYS2)
   N2-Acetyl-L-aminoadipyl-delta-phosphate + NADPH → N2-Acetyl-L-aminoadipate semialdehyde + NADP+ + phosphate  (cytosol)
   Genes: g.2087.peg.3727 or g.2087.peg.1571

11. N-acetyl-L,L-diaminopimelate deacetylase irreversible (DAPDAi)
   H2O + N6-Acetyl-LL-2,6-diaminoheptanedioate → LL-2,6-Diaminoheptanedioate + Acetate  (cytosol)
   Genes: 526997.3.5204_17.peg

Genes: 526997.3.4193.peg, g.2087.peg.1499, 526997.3.1838.peg, 526997.3.4096.peg, g.2087.peg.3727, g.2087.peg.1571, 526997.3.4194.peg, 526997.3.5204_17.peg, 526997.3.2578_22.peg, 526997.3.2903_21.peg, 526997.3.3291_21.peg, g.2087.peg.4191, g.2087.peg.1730, g.2087.peg.3041